Lactobacillus tucceti DSM 20183 (Tjmoutinho/Lactobacillus): Anthocyanin biosynthesis
Organism: Companilactobacillus tucceti
6 reactions and 1 gene.
The model file names no subsystems; reactions are grouped by the subsystem or pathway that their identifiers have in BiGG, VMH, KEGG or MetaCyc, so a group may be only a fragment of its pathway.

reaction | equation | compartment | EC | gene rule | PMID
hydroxycinnamoyl-CoA:anthocyanidin 3,5-diglucoside 5-O-glucoside-6'''-O-hydroxycinnamoyltransferase | 4-Coumaroyl-CoA + Pelargonin <=> CoA + Pelargonidin 3-O-beta-D-glucoside 5-O-(6-coumaroyl-beta-D-glucoside) | cytosol | 2.3.1.153 | 1423811_._3_._peg_._1704 | -
hydroxycinnamoyl-CoA:anthocyanidin 3,5-diglucoside 5-O-glucoside-6'''-O-hydroxycinnamoyltransferase | Caffeoyl-CoA + Cyanin <=> CoA + Cyanidin 3-glucoside 5-caffeoylglucoside | cytosol | 2.3.1.153 | 1423811_._3_._peg_._1704 | -
hydroxycinnamoyl-CoA:anthocyanidin 3,5-diglucoside 5-O-glucoside-6'''-O-hydroxycinnamoyltransferase | Caffeoyl-CoA + Delphin <=> CoA + Delphinidin 3-glucoside 5-caffoyl-glucoside | cytosol | 2.3.1.153 | 1423811_._3_._peg_._1704 | -
hydroxycinnamoyl-CoA:anthocyanidin 3,5-diglucoside 5-O-glucoside-6'''-O-hydroxycinnamoyltransferase | 4-Coumaroyl-CoA + Delphin <=> CoA + Delphinidin 3-O-beta-D-glucoside 5-O-(6-coumaroyl-beta-D-glucoside) | cytosol | 2.3.1.153 | 1423811_._3_._peg_._1704 | -
hydroxycinnamoyl-CoA:anthocyanidin 3,5-diglucoside 5-O-glucoside-6'''-O-hydroxycinnamoyltransferase | Caffeoyl-CoA + Pelargonin <=> CoA + Pelargonidin 3-glucoside 5-caffeoylglucoside | cytosol | 2.3.1.153 | 1423811_._3_._peg_._1704 | -
hydroxycinnamoyl-CoA:anthocyanidin 3,5-diglucoside 5-O-glucoside-6'''-O-hydroxycinnamoyltransferase | 4-Coumaroyl-CoA + Cyanin <=> CoA + Cyanidin 3-O-beta-D-glucoside 5-O-(6-coumaroyl-beta-D-glucoside) | cytosol | 2.3.1.153 | 1423811_._3_._peg_._1704 | -